Pantothenate and CoA biosynthesis in Lactiplantibacillus plantarum
Subsystem of Lactobacillus plantarum strain CNW10 (Tjmoutinho/Lactobacillus), a genome-scale metabolic model of Lactiplantibacillus plantarum. It holds 11 reactions and 8 genes.
The model file names no subsystems; reactions are grouped by the subsystem or pathway that their identifiers have in BiGG, VMH, KEGG or MetaCyc, so a group may be only a fragment of its pathway.

1. ATP:pantothenate 4'-phosphotransferase (rxn12510_c), EC 2.7.1.33
   ATP + PAN <-> ADP + H+ + 4-phosphopantothenate  (cytosol)
   Genes: 1590_._202_._peg_._1292 or 1590_._202_._peg_._1292

2. (R)-4'-Phosphopantothenate:L-cysteine ligase (rxn09177_c), EC 6.3.2.5
   CTP + L-Cysteine + 4-phosphopantothenate -> PPi + CMP + 2 H+ + (R)-4'-Phosphopantothenoyl-L-cysteine  (cytosol)
   Genes: 1590_._202_._peg_._2906

3. ATP:pantothenate 4'-phosphotransferase (rxn03047_c), EC 2.7.1.33
   ATP + N-Pantothenoylcysteine <-> ADP + H+ + (R)-4'-Phosphopantothenoyl-L-cysteine  (cytosol)
   Genes: 1590_._202_._peg_._1292

4. N-[(R)-4'-Phosphopantothenoyl]-L-cysteine carboxy-lyase (rxn02341_c), EC 4.1.1.36
   H+ + (R)-4'-Phosphopantothenoyl-L-cysteine -> CO2 + Phosphopantetheine  (cytosol)
   Genes: 1590_._202_._peg_._2906 and 1590_._202_._peg_._2906

5. ATP:pantetheine-4'-phosphate adenylyltransferase (rxn02175_c), EC 2.7.7.3
   ATP + Phosphopantetheine <-> PPi + Dephospho-CoA  (cytosol)
   Genes: 1590_._202_._peg_._1619

6. ATP:dephospho-CoA 3'-phosphotransferase (rxn00100_c), EC 2.7.1.24
   ATP + Dephospho-CoA -> ADP + CoA + H+  (cytosol)
   Genes: 1590_._202_._peg_._1902

7. ATP:pantothenate 4'-phosphotransferase (rxn02128_c), EC 2.7.1.33, 2.7.1.34
   ATP + Pantetheine <-> ADP + H+ + Phosphopantetheine  (cytosol)
   Genes: 1590_._202_._peg_._1292

8. (R)-4'-Phosphopantothenate:L-cysteine ligase (rxn12512_c), EC 6.3.2.5, 6.3.2.51
   ATP + L-Cysteine + 4-phosphopantothenate -> PPi + AMP + 2 H+ + (R)-4'-Phosphopantothenoyl-L-cysteine  (cytosol)
   Genes: 1590_._202_._peg_._2906

9. (R)-Pantoate:NADP+ 2-oxidoreductase (rxn01790_c), EC 1.1.1.169
   NADP + Pantoate <-> NADPH + H+ + 2-Dehydropantoate  (cytosol)
   Genes: (1590_._202_._peg_._132 or 1590_._202_._peg_._2106 or 1590_._202_._peg_._801) or (1590_._202_._peg_._132 or 1590_._202_._peg_._2106 or 1590_._202_._peg_._801)

10. 5,10-Methylenetetrahydrofolate:3-methyl-2-oxobutanoate hydroxymethyltransferase (rxn00912_c), EC 2.1.2.11
   H2O + 3-Methyl-2-oxobutanoate + 5-10-Methylenetetrahydrofolate <-> Tetrahydrofolate + 2-Dehydropantoate  (cytosol)
   Genes: 1590_._202_._peg_._193

11. CoA:apo-[acyl-carrier-protein] pantetheinephosphotransferase (rxn06023_c), EC 2.7.8.-, 2.7.8.7
   CoA + apo-ACP -> Adenosine 3-5-bisphosphate + ACP  (cytosol)